Thiamine metabolism in Bifidobacterium longum E18
Subsystem of AGORA 1.03 Bifidobacterium longum E18, a genome-scale metabolic model of Bifidobacterium longum E18. It holds 11 reactions and 7 genes.

reaction | equation | compartment | EC | gene rule | PMID
4-amino-5-hydroxymethyl-2-methylpyrimidine synthetase | 5-amino-1-(5-phospho-D-ribosyl)imidazole + H2O -> 4-Amino-5-hydroxymethyl-2-methylpyrimidine + glycolaldehyde + 0.5 O2 + phosphate | cytosol | - | 1322347.3.peg.1384 | -
hydroxymethylpyrimidine kinase (ATP) | 4-Amino-5-hydroxymethyl-2-methylpyrimidine + ATP -> 4-Amino-2-methyl-5-phosphomethylpyrimidine + ADP + H+ | cytosol | 2.7.1.49 | - | -
phosphomethylpyrimidine kinase | 4-Amino-2-methyl-5-phosphomethylpyrimidine + ATP -> 2-Methyl-4-amino-5-hydroxymethylpyrimidine diphosphate + ADP | cytosol | 2.7.4.7 | - | -
thiamine-phosphate diphosphorylase | 2-Methyl-4-amino-5-hydroxymethylpyrimidine diphosphate + 4-Methyl-5-(2-phosphoethyl)-thiazole + H+ -> Diphosphate + Thiamin monophosphate | cytosol | 2.5.1.3 | 1322347.3.peg.1384 | -
thiamine-phosphate kinase | ATP + Thiamin monophosphate -> ADP + Thiamine diphosphate | cytosol | 2.7.4.16 | - | -
4-amino-2-methyl-5-phosphomethylpyrimidine synthetase | 5-amino-1-(5-phospho-D-ribosyl)imidazole + H2O + NAD+ -> 4-Amino-2-methyl-5-phosphomethylpyrimidine + 2 Formate + 3 H+ + NADH | cytosol | - | - | -
thiazole phosphate synthesis | ATP + L-cysteine + 1-deoxy-D-xylulose 5-phosphate + L-tyrosine -> 4-Hydroxy-benzyl alcohol + 4-Methyl-5-(2-phosphoethyl)-thiazole + L-alanine + AMP + CO2 + H2O + H+ + Diphosphate | cytosol | - | 1322347.3.peg.600 and 1322347.3.peg.599 and 1322347.3.peg.1268 and 1322347.3.peg.598 | -
Thiamin Pyrophosphokinase (Ec 2.7.6.2) | ATP + Thiamin -> AMP + H+ + Thiamine diphosphate | cytosol | 2.7.6.2 | 1322347.3.peg.1283 | -
thiamine kinase | ATP + Thiamin -> ADP + H+ + Thiamin monophosphate | cytosol | 2.7.1.89 | - | -
thiaminase | H2O + Thiamin -> 4-Amino-5-hydroxymethyl-2-methylpyrimidine + 4-Methyl-5-(2-hydroxyethyl)-thiazole + H+ | cytosol | 3.5.99.2 | - | -
hydroxyethylthiazole kinase | 4-Methyl-5-(2-hydroxyethyl)-thiazole + ATP -> 4-Methyl-5-(2-phosphoethyl)-thiazole + ADP + H+ | cytosol | 2.7.1.50 | 1322347.3.peg.1383 | -